bin_10_unicycler (gzampieri/coco_paper): Exchange and demand reactions
Organism: an organism or community that the file does not name
149 reactions.

Boundary reactions, extracellular space, both ways: (R)-Propane-1,2-diol; (S)-Propane-1,2-diol; D-Glucose; H2O; Meso-2,6-Diaminoheptanedioate; H+; 2-Oxobutanoate; 2-Phosphoglycolate; 3,4-Dihydroxybenzoate; L-Leucine; 3-Methylbutanoic acid; 4-Aminobenzoate; 4-Hydroxybenzoate; L-Alanine; 4-Hydroxy-L-threonine; Chloride; L-alanine-D-glutamate-meso-2,6-diaminoheptanedioate-D-alanine; 5-Dehydro-D-gluconate; L-Arabinose; L Arabinitol; Acetaldehyde; Acetate; Choline; Phosphate; Riboflavin; R Acetoin; Ammonium; L-Malate; D-Alanyl-D-alanine; D-Alanine; L-Glutamine; L-Threonine; L-Arginine; AMP; Cys-Gly; Maltose; Maltotriose; Starch n=1200 repeat units (300 repeat units amylose, 900 repeat units amylopectin, corresponds to potatoe starch); D Arabinose; Fe3+; L-Lysine; Ornithine; L-Aspartate; L-Phenylalanine; Potassium; L-Proline; Cellobiose; Methanol; Butanol; Calcium; 1,5-Diaminopentane; Chorismate; Magnesium; Mn2+; Co2+; Zinc; Succinate; Formate; CO2; L-Carnitine; Cu2+; O2; L-Glutamate; Deoxyribose; D-Galacturonate; Ethanolamine; Fe2+; Fe(III)dicitrate; Enterochelin; Fe-enterobactin; D-Fructose; Sn-Glycero-3-phosphocholine; Sn-Glycero-3-phospho-1-inositol; Glycerophosphoserine; D-Galactose; L-Galactonate; D-Galactarate; Galactitol; Reduced glutathione; D-Gluconate; D Gluconate; D-Glucuronate; Glycerol 3-phosphate; Glycine betaine; Glycolate; Hydrogen sulfide; 4-Hydroxyphenylacetate; Taurine; Indole 3 acetaldehyde; L-Isoleucine; Myo-Inositol; Lactose; Lipoate; L-Lactate; D-Malate; Maltoheptaose; Maltohexaose; Maltopentaose; Maltotetraose; D-Mannose 6-phosphate; Two linked disacharide pentapeptide murein units (uncrosslinked, middle of chain); Two disacharide linked murein units, pentapeptide crosslinked tetrapeptide (A2pm->D-ala) (middle of chain); Three disacharide linked murein units (pentapeptide crosslinked tetrapeptide (A2pm->D-ala) tetrapeptide corsslinked tetrapeptide (A2pm->D-ala)) (middle of chain); Two disacharide linked murein units, tetrapeptide corsslinked tetrapeptide (A2pm->D-ala) (middle of chain); Three disacharide linked murein units (tetrapeptide crosslinked tetrapeptide (A2pm->D-ala) & tetrapeptide corsslinked tetrapeptide (A2pm->D-ala)) (middle of chain); Two linked disacharide pentapeptide and tetrapeptide murein units (uncrosslinked, middle of chain); Two linked disacharide tetrapeptide murein units (uncrosslinked, middle of chain); Two linked disacharide tetrapeptide and tripeptide murein units (uncrosslinked, middle of chain); Two linked disacharide pentapeptide and tripeptide murein units (uncrosslinked, middle of chain); Melibiose; L-Methionine; Molybdate; Undecaprenyl-diphospho-N-acetylmuramoyl-(N-acetylglucosamine)-L-ala-D-glu-meso-2,6-diaminopimeloyl-D-ala-D-ala; Undecaprenyl diphosphate; Methanesulfonate; Nicotinamide; Nitrate; Nitric oxide; (R)-Pantothenate; Putrescine; Pullulan (n=1200 repeat units, alpha-1,4 and alph-1,6 bounds); Sulfate; L-Tryptophan; L-Tyrosine; L-Valine; Raffinose; Ribitol; Spermidine; D-Ribose; Salmochelin-S4-Fe-III; Salmochelin-S4; D-Sorbitol; Shikimate; Sulfur; L-tartrate; Thiamin; Thymine; Trehalose; Thiosulfate; Trithionate; Undecaprenyl phosphate; Uracil; Xanthine; Xanthosine; D-Xylose.
Boundary reactions, cytosol, leaves the system: 5'-deoxyribose; Aminoacetaldehyde; Bis-molybdopterin guanine dinucleotide; Lipoate (protein bound).